Transport reactions in Homo sapiens (part 19 of 21)
Subsystem of blankName (saracardoso/Metabolic_Models), a genome-scale metabolic model of Homo sapiens. It holds 4034 reactions and 586 genes.

3583. MAR06351
   Na+ [extracellular] + uridine [extracellular] => Na+ [cytosol] + uridine [cytosol]
   Genes: SLC28A2 or SLC28A1
   Evidence: PMID 12856181, 10772724 Closed in the default model.

3584. MAR07719
   uridine [cytosol] <=> uridine [mitochondria]
   Genes: SLC29A1

3585. MAR08862
   uridine [cytosol] => uridine [nucleus] Closed in the default model.

3586. MAR07718
   uridine [cytosol] <=> uridine [lysosome]
   Genes: SLC29A3

3587. Uridine Transport in via Proton Symport Reversible (MAR11418)
   H+ [extracellular] + uridine [extracellular] <=> H+ [cytosol] + uridine [cytosol]
   Genes: SLC28A3

3588. MAR06358
   2 Na+ [extracellular] + uridine [extracellular] => 2 Na+ [cytosol] + uridine [cytosol]
   Genes: SLC28A3
   Evidence: PMID 12856181

3589. MAR05039
   deoxyadenosine [extracellular] + Na+ [extracellular] => deoxyadenosine [cytosol] + Na+ [cytosol]
   Genes: SLC28A1
   Evidence: PMID 12856181, 10772724 Closed in the default model.

3590. MAR06367
   deoxyadenosine [cytosol] <=> deoxyadenosine [extracellular]
   Genes: SLC29A1 or SLC29A2
   Evidence: PMID 12838422, 12006583, 14747464, 16595656, 17187757, 17279066, 7479738

3591. MAR06363
   deoxyadenosine [extracellular] + 2 Na+ [extracellular] => deoxyadenosine [cytosol] + 2 Na+ [cytosol]
   Genes: SLC28A3
   Evidence: PMID 12856181

3592. MAR05040
   deoxycytidine [extracellular] + Na+ [extracellular] => deoxycytidine [cytosol] + Na+ [cytosol]
   Genes: SLC28A1
   Evidence: PMID 12856181, 10772724 Closed in the default model.

3593. MAR06368
   deoxycytidine [cytosol] => deoxycytidine [extracellular]
   Genes: SLC29A1 or SLC29A2
   Evidence: PMID 12838422, 12006583, 14747464, 16595656, 17187757, 17279066, 7479738 Closed in the default model.

3594. MAR06364
   deoxycytidine [extracellular] + 2 Na+ [extracellular] => deoxycytidine [cytosol] + 2 Na+ [cytosol]
   Genes: SLC28A3
   Evidence: PMID 12856181

3595. MAR08475
   deoxycytidine [cytosol] <=> deoxycytidine [mitochondria]
   Genes: SLC29A1 or SLC29A2
   Evidence: PMID 12838422, 12006583, 14747464, 16595656, 17187757, 17279066, 7479738

3596. MAR08476
   deoxycytidine [cytosol] <=> deoxycytidine [nucleus]
   Genes: SLC29A1 or SLC29A2
   Evidence: PMID 12838422, 12006583, 14747464, 16595656, 17187757, 17279066, 7479738

3597. MAR05041
   deoxyguanosine [extracellular] + Na+ [extracellular] => deoxyguanosine [cytosol] + Na+ [cytosol]
   Genes: SLC28A2
   Evidence: PMID 12856181, 10772724 Closed in the default model.

3598. MAR06366
   deoxyguanosine [cytosol] <=> deoxyguanosine [extracellular]
   Genes: SLC29A1 or SLC29A2
   Evidence: PMID 12838422, 12006583, 14747464, 16595656, 17187757, 17279066, 7479738

3599. MAR06359
   deoxyguanosine [extracellular] + 2 Na+ [extracellular] => deoxyguanosine [cytosol] + 2 Na+ [cytosol]
   Genes: SLC28A3
   Evidence: PMID 12856181

3600. MAR04997
   deoxyguanosine [cytosol] => deoxyguanosine [mitochondria]
   Genes: SLC29A1 or SLC29A2
   Evidence: PMID 12006583, 16595656, 17187757, 3566277

3601. MAR05444
   ATP [cytosol] + H2O [cytosol] + S-glutathionyl-2-4-dinitrobenzene [cytosol] => ADP [cytosol] + H+ [cytosol] + Pi [cytosol] + S-glutathionyl-2-4-dinitrobenzene [extracellular]
   Genes: ABCC5

3602. MAR05445
   ATP [cytosol] + H2O [cytosol] + S-glutathionyl-ethacrynic acid [cytosol] => ADP [cytosol] + H+ [cytosol] + Pi [cytosol] + S-glutathionyl-ethacrynic acid [extracellular]
   Genes: ABCC5

3603. MAR05987
   Fe2+ [extracellular] + H+ [extracellular] => Fe2+ [cytosol] + H+ [cytosol]
   Genes: SLC11A1 or SLC11A2 or SLC40A1
   Evidence: PMID 14530970

3604. MAR09197
   Fe2+ [cytosol] => Fe2+ [extracellular]
   Genes: SLC40A1

3605. MAR05420
   Fe2+ [cytosol] => Fe2+ [mitochondria]
   Genes: SLC25A37 or SLC25A28 Closed in the default model.

3606. Transport of Iron (Fe2+), Mitochondrial (MAR01046)
   Fe2+ [cytosol] + H+ [inner mitochondria] => Fe2+ [mitochondria] + H+ [mitochondria]
   Evidence: PMID 10383398, 12755454 Closed in the default model.

3607. MAR05989
   H+ [extracellular] + zinc [extracellular] => H+ [cytosol] + zinc [cytosol]
   Genes: SLC7A6 or SLC39A14 or SLC11A2 or SLC39A8 or SLC39A5 or SLC39A6 or SLC39A3 or SLC39A1 or SLC39A4 or SLC39A2 or SLC39A10
   Evidence: PMID 14530970

3608. MAR06370
   zinc [cytosol] => zinc [extracellular]
   Genes: SLC30A1
   Evidence: PMID 12748859

3609. MAR06059
   H+ [extracellular] + thiamin [extracellular] => H+ [cytosol] + thiamin [cytosol]
   Genes: SLC19A2 or SLC19A3
   Evidence: PMID 14770311 Closed in the default model.

3610. Transport of Thiamine (MAR07592)
   ATP [cytosol] + H2O [cytosol] + thiamin [cytosol] => ADP [cytosol] + H+ [cytosol] + Pi [cytosol] + thiamin [extracellular]
   Evidence: PMID 10964259, 8254515 Closed in the default model.

3611. Thiamine Transprot (Passive - Red Blood Cell) (MAR11320)
   thiamin [extracellular] => thiamin [cytosol]
   Evidence: PMID 21749716 Closed in the default model.

3612. Thiamine Transport in via Proton Antiport (MAR11433)
   H+ [cytosol] + thiamin [extracellular] <=> H+ [extracellular] + thiamin [cytosol]
   Genes: SLC19A2 or SLC19A3

3613. MAR06185
   HCO3- [cytosol] + prostaglandin D2 [extracellular] + S-glutathionyl-2-4-dinitrobenzene [cytosol] => HCO3- [extracellular] + prostaglandin D2 [cytosol] + S-glutathionyl-2-4-dinitrobenzene [extracellular]
   Genes: SLCO1B1
   Evidence: PMID 14579113, 11076396 Closed in the default model.

3614. MAR06186
   HCO3- [cytosol] + prostaglandin D2 [extracellular] + S-glutathionyl-ethacrynic acid [cytosol] => HCO3- [extracellular] + prostaglandin D2 [cytosol] + S-glutathionyl-ethacrynic acid [extracellular]
   Genes: SLCO1B1
   Evidence: PMID 14579113, 11076396 Closed in the default model.

3615. MAR06200
   HCO3- [cytosol] + prostaglandin F2alpha [extracellular] + S-glutathionyl-2-4-dinitrobenzene [cytosol] => HCO3- [extracellular] + prostaglandin F2alpha [cytosol] + S-glutathionyl-2-4-dinitrobenzene [extracellular]
   Genes: SLCO1B1
   Evidence: PMID 14579113, 11076396 Closed in the default model.

3616. MAR06201
   HCO3- [cytosol] + prostaglandin F2alpha [extracellular] + S-glutathionyl-ethacrynic acid [cytosol] => HCO3- [extracellular] + prostaglandin F2alpha [cytosol] + S-glutathionyl-ethacrynic acid [extracellular]
   Genes: SLCO1B1
   Evidence: PMID 14579113, 11076396 Closed in the default model.

3617. MAR06354
   deoxyinosine [extracellular] + Na+ [extracellular] => deoxyinosine [cytosol] + Na+ [cytosol]
   Genes: SLC28A2 or SLC28A3
   Evidence: PMID 12856181, 10772724 Closed in the default model.

3618. MAR06369
   deoxyinosine [cytosol] => deoxyinosine [extracellular]
   Genes: SLC29A1 or SLC29A2
   Evidence: PMID 12838422, 12006583, 14747464, 16595656, 17187757, 17279066, 7479738 Closed in the default model.

3619. MAR06365
   deoxyinosine [extracellular] + 2 Na+ [extracellular] => deoxyinosine [cytosol] + 2 Na+ [cytosol]
   Genes: SLC28A3
   Evidence: PMID 12856181

3620. MAR06991
   nitrite [cytosol] <=> nitrite [extracellular]

3621. Nitrite Dioxide Transport, Assumed Diffusion (MAR12088)
   H+ [extracellular] + nitrite [extracellular] => H+ [cytosol] + nitrite [cytosol] Closed in the default model.

3622. MAR07629, EC 3.6.3.8
   ATP [cytosol] + 2 Ca2+ [cytosol] + H2O [cytosol] => ADP [cytosol] + 2 Ca2+ [extracellular] + H+ [cytosol] + Pi [cytosol]
   Genes: ATP2C1 or ATP2B4 or ATP2C2 or ATP2B3 or ATP2B1 or ATP2A3 or ATP2B2 or ATP2A2 or ATP2A1

3623. Na+/Ca2+-NH4+ Antiport (MAR01529)
   Ca2+ [extracellular] + 4 Na+ [cytosol] + NH4+ [extracellular] => Ca2+ [cytosol] + 4 Na+ [extracellular] + NH4+ [cytosol]
   Genes: SLC24A1 or SLC24A2
   Evidence: PMID 10484410, 10662833, 11294880, 12379639, 14770312, 9478004 Closed in the default model.

3624. MAR07630
   Ca2+ [cytosol] + 3 Na+ [extracellular] => Ca2+ [extracellular] + 3 Na+ [cytosol]
   Genes: SLC8A3 or SLC8A2 or SLC8A1 Closed in the default model.

3625. Calcium (Ca+2) Transport via Diffusion (Extracellular to Cytosol) (MAR11311)
   Ca2+ [extracellular] <=> Ca2+ [cytosol]
   Evidence: PMID 21749716

3626. MAR07631
   Ca2+ [cytosol] + K+ [cytosol] + 4 Na+ [extracellular] => Ca2+ [extracellular] + K+ [extracellular] + 4 Na+ [cytosol]
   Genes: SLC24A1 or SLC24A4 or SLC24A2 or SLC24A3 or SLC24A5 Closed in the default model.

3627. MAR07632
   Ca2+ [cytosol] + 4 Na+ [extracellular] + NH3 [cytosol] => Ca2+ [extracellular] + 4 Na+ [cytosol] + NH3 [extracellular]
   Genes: SLC24A1 or SLC24A2 Closed in the default model.

3628. Ca ATPase (MAR00119), EC 3.6.3.6
   ATP [cytosol] + Ca2+ [cytosol] + H2O [cytosol] => ADP [cytosol] + Ca2+ [extracellular] + H+ [extracellular] + Pi [cytosol]
   Genes: ATP2B4 or ATP2B3 or ATP2B1 or ATP2B2
   Evidence: PMID 7876199, 8396145

3629. Transport of Homocarnosine (MAR10371)
   Ca2+ [cytosol] + H+ [extracellular] + homocarnosine [cytosol] => Ca2+ [extracellular] + H+ [cytosol] + homocarnosine [extracellular]
   Evidence: PMID 24514908 Closed in the default model.

3630. MAR07639
   D-aspartate [extracellular] + H+ [extracellular] + K+ [cytosol] + 3 Na+ [extracellular] => D-aspartate [cytosol] + H+ [cytosol] + K+ [extracellular] + 3 Na+ [cytosol]
   Genes: SLC1A3 or SLC1A6 or SLC1A1 or SLC1A2 or SLC1A7 Closed in the default model.

3631. MAR07640
   D-aspartate [cytosol] <=> D-aspartate [peroxisome]

3632. D-Aspartate Transport, Extracellular (MAR07809)
   D-aspartate [cytosol] <=> D-aspartate [extracellular]

3633. MAR07650
   ATP [cytosol] + estradiol-17beta 3-glucuronide [cytosol] + H2O [cytosol] => ADP [cytosol] + estradiol-17beta 3-glucuronide [extracellular] + H+ [cytosol] + Pi [cytosol]
   Genes: ABCC4

3634. MAR07651
   estradiol-17beta 3-glucuronide [extracellular] + HCO3- [cytosol] => estradiol-17beta 3-glucuronide [cytosol] + HCO3- [extracellular]
   Genes: SLCO1A2 or SLCO4A1 or SLCO1B3 or SLCO1B1 or SLCO1C1 Closed in the default model.

3635. MAR07649
   estradiol-17beta 3-glucuronide [cytosol] <=> estradiol-17beta 3-glucuronide [endoplasmic reticulum]
   Genes: SLCO1A2 or SLCO4A1 or SLCO1B3 or SLCO1B1 or SLCO1C1

3636. 17Beta-Estradiol 3-Glucosiduronic Acid Transport by ABCa8 (MAR09879)
   ATP [cytosol] + estradiol-17beta 3-glucuronide [extracellular] + H2O [cytosol] => ADP [cytosol] + estradiol-17beta 3-glucuronide [cytosol] + H+ [cytosol] + Pi [cytosol]
   Genes: ABCA8 Closed in the default model.

3637. MAR07666
   biotin [extracellular] + H+ [extracellular] => biotin [cytosol] + H+ [cytosol]
   Genes: SLC16A1

3638. MAR07665
   biotin [cytosol] <=> biotin [nucleus]

3639. Release of Biotin Across the Basolatral Membrane (MAR06870)
   biotin [cytosol] => biotin [extracellular]
   Evidence: PMID 1953660, 21749321

3640. MAR07667
   ATP [cytosol] + biotin [extracellular] + H2O [cytosol] + 2 Na+ [extracellular] => ADP [cytosol] + biotin [cytosol] + H+ [cytosol] + 2 Na+ [cytosol] + Pi [cytosol]
   Genes: SLC5A6

3641. MAR09609
   biotin [extracellular] + 2 Na+ [extracellular] => biotin [cytosol] + 2 Na+ [cytosol]
   Genes: SLC5A6

3642. Biotin Transport via Sodium Symport (MAR00094)
   ATP [cytosol] + biotin [extracellular] + H2O [cytosol] + Na+ [extracellular] => ADP [cytosol] + biotin [cytosol] + H+ [cytosol] + Na+ [cytosol] + Pi [cytosol]
   Genes: SLC5A6
   Evidence: PMID 10329687, 10334869, 12646417, 15561972, 9516450

3643. Biotin Uptake (Antiport) (MAR00095)
   biotin [extracellular] + H+ [cytosol] => biotin [cytosol] + H+ [extracellular]
   Genes: SLC19A3
   Evidence: PMID 14770311, 15623830 Closed in the default model.

3644. MAR08015
   vitamin D3 [cytosol] => vitamin D3 [extracellular]

3645. MAR08076
   2 HCO3- [cytosol] + Na+ [cytosol] => 2 HCO3- [extracellular] + Na+ [extracellular]
   Genes: SLC4A7 or SLC4A4 or SLC4A9 or SLC4A5 Closed in the default model.

3646. MAR08077
   3 HCO3- [cytosol] + Na+ [cytosol] => 3 HCO3- [extracellular] + Na+ [extracellular]
   Genes: SLC4A7 or SLC4A4 or SLC4A9 or SLC4A5 Closed in the default model.

3647. MAR08364
   acetone [extracellular] + H+ [extracellular] => acetone [cytosol] + H+ [cytosol]
   Genes: SLC16A7 or SLC16A3 or SLC16A1

3648. MAR08365
   acetone [cytosol] + H+ [inner mitochondria] => acetone [mitochondria] + H+ [mitochondria]
   Genes: SLC16A1

3649. Free Diffusion (MAR02222)
   acetone [mitochondria] => acetone [extracellular]
   Evidence: PMID 4358819

3650. MAR08635
   bilirubin [extracellular] + HCO3- [cytosol] => bilirubin [cytosol] + HCO3- [extracellular]
   Genes: SLCO1B1 Closed in the default model.

3651. MAR08922
   2 ATP [cytosol] + 2 H2O [cytosol] + 3 L-metanephrine [cytosol] => 2 ADP [cytosol] + 2 H+ [cytosol] + 3 L-metanephrine [extracellular] + 2 Pi [cytosol]

3652. Transport of Metanephrine (MAR10480)
   L-metanephrine [extracellular] => L-metanephrine [cytosol]
   Evidence: PMID 24870542 Closed in the default model.

3653. Metanephrine Secretion via Secretory Vesicle (ATP Driven) (MAR01518), EC 1.1.1.37
   ATP [cytosol] + H2O [cytosol] + L-metanephrine [cytosol] => ADP [cytosol] + H+ [cytosol] + L-metanephrine [extracellular] + Pi [cytosol] Closed in the default model.

3654. MAR08923
   ATP [cytosol] + H2O [cytosol] + phylloquinone [extracellular] => ADP [cytosol] + H+ [cytosol] + phylloquinone [cytosol] + Pi [cytosol] Closed in the default model.

3655. Transport of Vitamin K into Lymph (MAR07659)
   phylloquinone [cytosol] => phylloquinone [extracellular]
   Evidence: PMID 18841274 Closed in the default model.

3656. MAR08929
   D-proline [extracellular] + H+ [extracellular] => D-proline [cytosol] + H+ [cytosol]
   Genes: SLC36A1 Closed in the default model.

3657. D-Proline Transport, Extracellular (MAR08988)
   D-proline [cytosol] => D-proline [extracellular] Closed in the default model.

3658. MAR08932
   HCO3- [cytosol] + prostaglandin D2 [extracellular] => HCO3- [extracellular] + prostaglandin D2 [cytosol]
   Genes: SLCO2A1 Closed in the default model.

3659. MAR09178
   etiocholanolone [cytosol] <=> etiocholanolone [extracellular]

3660. MAR09180
   D-ornithine [cytosol] <=> D-ornithine [extracellular]

3661. MAR09195
   creatinine [cytosol] <=> creatinine [extracellular]
   Genes: SLC22A2

3662. MAR09619
   creatinine [extracellular] + H+ [extracellular] => creatinine [cytosol] + H+ [cytosol]
   Genes: SLC47A1 or SLC47A2 Closed in the default model.

3663. MAR09649
   coproporphyrin I [cytosol] <=> coproporphyrin I [extracellular]

3664. Transport by OATP1B Carriers into Extracellular Space (MAR11797)
   coproporphyrin I [extracellular] + HCO3- [cytosol] => coproporphyrin I [cytosol] + HCO3- [extracellular]
   Genes: SLCO1B3 or SLCO1B1
   Evidence: PMID 26383540 Closed in the default model.

3665. Transport by Atb Binding Cassette Transporter ABCc2 into Extracellular Space (MAR11776), EC 3.6.3.44
   ATP [cytosol] + coproporphyrin I [cytosol] + H2O [cytosol] => ADP [cytosol] + coproporphyrin I [extracellular] + H+ [cytosol] + Pi [cytosol]
   Genes: ABCC2
   Evidence: PMID 19656454 Closed in the default model.

3666. MAR09650
   coproporphyrin III [cytosol] <=> coproporphyrin III [extracellular]

3667. Transport by OATP1B Carriers into Extracellular Space (MAR11798), EC 3.6.3.44
   coproporphyrin III [extracellular] + HCO3- [cytosol] => coproporphyrin III [cytosol] + HCO3- [extracellular]
   Genes: SLCO1B3 or SLCO1B1 or SLCO2B1
   Evidence: PMID 26383540 Closed in the default model.

3668. Transport by Atb Binding Cassette Transporter ABCc2 into Extracellular Space (MAR11799)
   ATP [cytosol] + coproporphyrin III [cytosol] + H2O [cytosol] => ADP [cytosol] + coproporphyrin III [extracellular] + H+ [cytosol] + Pi [cytosol]
   Genes: ABCC2 or ABCB6
   Evidence: PMID 19656454, 25573285 Closed in the default model.

3669. MAR02116
   vitamin D3 [cytosol] + H+ [inner mitochondria] => H+ [mitochondria] + vitamin D3 [mitochondria]
   Genes: FOSL1

3670. Vitamin D3 Transport from Mitochondria (MAR01822)
   vitamin D3 [mitochondria] => vitamin D3 [cytosol]

3671. Vitamin D3 Transport in Mitochondria (MAR01823)
   vitamin D3 [cytosol] => vitamin D3 [mitochondria] Closed in the default model.

3672. MAR02127
   calcitriol [cytosol] <=> calcitriol [mitochondria]

3673. MAR02141, EC 1.14.13.126
   calcitriol + H+ + NADPH + O2 => calcitetrol + H2O + NADP+  (mitochondria)
   Genes: CYP24A1

3674. MAR04743
   5-aminolevulinate [cytosol] => 5-aminolevulinate [mitochondria] Closed in the default model.

3675. MAR06332
   ATP [mitochondria] + dADP [cytosol] => ATP [cytosol] + dADP [mitochondria]
   Genes: SLC25A19
   Evidence: PMID 14598172

3676. MAR07804
   dADP [mitochondria] + dCDP [cytosol] <=> dADP [cytosol] + dCDP [mitochondria]
   Genes: SLC25A19

3677. MAR06335
   ADP [mitochondria] + dADP [cytosol] => ADP [cytosol] + dADP [mitochondria]
   Genes: SLC25A19
   Evidence: PMID 14598172

3678. MAR07806
   dADP [mitochondria] + dGDP [cytosol] <=> dADP [cytosol] + dGDP [mitochondria]
   Genes: SLC25A19

3679. MAR07812
   dADP [cytosol] + dUDP [mitochondria] <=> dADP [mitochondria] + dUDP [cytosol]
   Genes: SLC25A19

3680. MAR07820
   dADP [cytosol] + dTDP [mitochondria] <=> dADP [mitochondria] + dTDP [cytosol]
   Genes: SLC25A19

3681. MAR07831
   dADP [mitochondria] + dUTP [cytosol] => dADP [cytosol] + dUTP [mitochondria]
   Genes: SLC25A19

3682. MAR07838
   dADP [mitochondria] + dTTP [cytosol] => dADP [cytosol] + dTTP [mitochondria]
   Genes: SLC25A19

3683. MAR07844
   dADP [mitochondria] + dCTP [cytosol] => dADP [cytosol] + dCTP [mitochondria]
   Genes: SLC25A19

3684. MAR07847
   dADP [mitochondria] + dGTP [cytosol] => dADP [cytosol] + dGTP [mitochondria]
   Genes: SLC25A19

3685. MAR07854
   dADP [mitochondria] + dATP [cytosol] => dADP [cytosol] + dATP [mitochondria]
   Genes: SLC25A19

3686. MAR07808
   dTDP [cytosol] + dUDP [mitochondria] <=> dTDP [mitochondria] + dUDP [cytosol]
   Genes: SLC25A19

3687. MAR07818
   dGDP [cytosol] + dTDP [mitochondria] <=> dGDP [mitochondria] + dTDP [cytosol]
   Genes: SLC25A19

3688. MAR07810
   dGDP [cytosol] + dUDP [mitochondria] <=> dGDP [mitochondria] + dUDP [cytosol]
   Genes: SLC25A19

3689. MAR07824
   dCDP [mitochondria] + dGDP [cytosol] <=> dCDP [cytosol] + dGDP [mitochondria]
   Genes: SLC25A19

3690. MAR07814
   dCDP [cytosol] + dUDP [mitochondria] <=> dCDP [mitochondria] + dUDP [cytosol]
   Genes: SLC25A19

3691. MAR07822
   dCDP [cytosol] + dTDP [mitochondria] <=> dCDP [mitochondria] + dTDP [cytosol]
   Genes: SLC25A19

3692. MAR07830
   dATP [cytosol] + dCDP [mitochondria] => dATP [mitochondria] + dCDP [cytosol]
   Genes: SLC25A19

3693. MAR07825
   ADP [mitochondria] + dCDP [cytosol] => ADP [cytosol] + dCDP [mitochondria]
   Genes: SLC25A19

3694. MAR07832
   dCDP [mitochondria] + dUTP [cytosol] => dCDP [cytosol] + dUTP [mitochondria]
   Genes: SLC25A19

3695. MAR07826
   ATP [mitochondria] + dCDP [cytosol] => ATP [cytosol] + dCDP [mitochondria]
   Genes: SLC25A19

3696. MAR07840
   dCDP [mitochondria] + dTTP [cytosol] => dCDP [cytosol] + dTTP [mitochondria]
   Genes: SLC25A19

3697. MAR07841
   dCDP [mitochondria] + dCTP [cytosol] => dCDP [cytosol] + dCTP [mitochondria]
   Genes: SLC25A19

3698. MAR07852
   dCDP [mitochondria] + dGTP [cytosol] => dCDP [cytosol] + dGTP [mitochondria]
   Genes: SLC25A19

3699. MAR07815
   ATP [mitochondria] + dTDP [cytosol] => ATP [cytosol] + dTDP [mitochondria]
   Genes: SLC25A19

3700. MAR07827
   dTDP [mitochondria] + dUTP [cytosol] => dTDP [cytosol] + dUTP [mitochondria]
   Genes: SLC25A19

3701. MAR07816
   ADP [mitochondria] + dTDP [cytosol] => ADP [cytosol] + dTDP [mitochondria]
   Genes: SLC25A19

3702. MAR07836
   dTDP [mitochondria] + dTTP [cytosol] => dTDP [cytosol] + dTTP [mitochondria]
   Genes: SLC25A19

3703. MAR07856
   dTDP [cytosol] => dTDP [nucleus] Closed in the default model.

3704. MAR07848
   dATP [cytosol] + dTDP [mitochondria] => dATP [mitochondria] + dTDP [cytosol]
   Genes: SLC25A19

3705. MAR07850
   dGTP [cytosol] + dTDP [mitochondria] => dGTP [mitochondria] + dTDP [cytosol]
   Genes: SLC25A19

3706. MAR06334
   ATP [mitochondria] + dUDP [cytosol] => ATP [cytosol] + dUDP [mitochondria]
   Genes: SLC25A19
   Evidence: PMID 14598172

3707. MAR07828
   dUDP [mitochondria] + dUTP [cytosol] => dUDP [cytosol] + dUTP [mitochondria]
   Genes: SLC25A19

3708. MAR06337
   ADP [mitochondria] + dUDP [cytosol] => ADP [cytosol] + dUDP [mitochondria]
   Genes: SLC25A19
   Evidence: PMID 14598172

3709. MAR07835
   dTTP [cytosol] + dUDP [mitochondria] => dTTP [mitochondria] + dUDP [cytosol]
   Genes: SLC25A19

3710. MAR07858
   dUDP [cytosol] => dUDP [nucleus] Closed in the default model.

3711. MAR07839
   dATP [cytosol] + dUDP [mitochondria] => dATP [mitochondria] + dUDP [cytosol]
   Genes: SLC25A19

3712. MAR07842
   dCTP [cytosol] + dUDP [mitochondria] => dCTP [mitochondria] + dUDP [cytosol]
   Genes: SLC25A19

3713. MAR07849
   dGTP [cytosol] + dUDP [mitochondria] => dGTP [mitochondria] + dUDP [cytosol]
   Genes: SLC25A19

3714. MAR07829
   dGDP [mitochondria] + dUTP [cytosol] => dGDP [cytosol] + dUTP [mitochondria]
   Genes: SLC25A19

3715. MAR06333
   ATP [mitochondria] + dGDP [cytosol] => ATP [cytosol] + dGDP [mitochondria]
   Genes: SLC25A19
   Evidence: PMID 14598172

3716. MAR07837
   dGDP [mitochondria] + dTTP [cytosol] => dGDP [cytosol] + dTTP [mitochondria]
   Genes: SLC25A19

3717. MAR06336
   ADP [mitochondria] + dGDP [cytosol] => ADP [cytosol] + dGDP [mitochondria]
   Genes: SLC25A19
   Evidence: PMID 14598172

3718. MAR07843
   dCTP [cytosol] + dGDP [mitochondria] => dCTP [mitochondria] + dGDP [cytosol]
   Genes: SLC25A19

3719. MAR07851
   dGDP [mitochondria] + dGTP [cytosol] => dGDP [cytosol] + dGTP [mitochondria]
   Genes: SLC25A19

3720. MAR07853
   dATP [cytosol] + dGDP [mitochondria] => dATP [mitochondria] + dGDP [cytosol]
   Genes: SLC25A19

3721. MAR09179
   D-ornithine [cytosol] <=> D-ornithine [peroxisome]

3722. Transport of Ornithine, Peroxisomal (MAR11843)
   D-ornithine [peroxisome] + H+ [cytosol] => D-ornithine [cytosol] + H+ [peroxisome]
   Evidence: PMID 12807890 Closed in the default model.

3723. Transport of Ornithine, Extracellular Space (MAR11844)
   D-ornithine [cytosol] + H+ [extracellular] => D-ornithine [extracellular] + H+ [cytosol]
   Evidence: PMID 12807890 Closed in the default model.

3724. MAR05424
   N-acetylneuraminate [cytosol] <=> N-acetylneuraminate [nucleus]

3725. MAR08828
   PI pool [cytosol] <=> PI pool [nucleus]

3726. MAR08894
   GMP [cytosol] => GMP [nucleus] Closed in the default model.

3727. MAR07196
   H+ [cytosol] + N-acetylneuraminate [cytosol] <=> H+ [lysosome] + N-acetylneuraminate [lysosome]
   Genes: SLC17A5

3728. MAR07727
   GMP [cytosol] <=> GMP [lysosome]

3729. MAR07331
   GMP [cytosol] <=> GMP [Golgi apparatus]

3730. MAR07733
   GDP-L-fucose [cytosol] + GMP [Golgi apparatus] <=> GDP-L-fucose [Golgi apparatus] + GMP [cytosol]
   Genes: SLC35C1

3731. MAR01672
   7alpha-hydroxycholest-4-en-3-one [cytosol] => 7alpha-hydroxycholest-4-en-3-one [endoplasmic reticulum]
   Evidence: PMID 12543708 Closed in the default model.

3732. Active Transport (MAR02297)
   7alpha-hydroxycholest-4-en-3-one [endoplasmic reticulum] + ATP [endoplasmic reticulum] + H2O [endoplasmic reticulum] => 7alpha-hydroxycholest-4-en-3-one [cytosol] + ADP [endoplasmic reticulum] + H+ [endoplasmic reticulum] + Pi [endoplasmic reticulum]
   Evidence: PMID 12543708 Closed in the default model.

3733. Transport of 7Alpha-Hydroxycholest-4-En-3-One, Active Transport (MAR11383)
   7alpha-hydroxycholest-4-en-3-one [cytosol] + ATP [cytosol] + H2O [cytosol] => ADP [cytosol] + H+ [cytosol] + Pi [cytosol] + 7alpha-hydroxycholest-4-en-3-one [extracellular]
   Genes: ABCB11 or ABCC3 or ABCC11
   Evidence: PMID 19498215 Closed in the default model.

3734. Transport of 7Alpha-Hydroxycholest-4-En-3-One, Sodium Symport (MAR11384)
   7alpha-hydroxycholest-4-en-3-one [cytosol] + Na+ [cytosol] => Na+ [extracellular] + 7alpha-hydroxycholest-4-en-3-one [extracellular]
   Genes: SLC10A1
   Evidence: PMID 19498215 Closed in the default model.

3735. MAR05203
   apoB100 [cytosol] => apoB100 [endoplasmic reticulum]
   Evidence: PMID 12006608 Closed in the default model.

3736. MAR05211
   apoE [cytosol] => apoE [endoplasmic reticulum]
   Evidence: PMID 12006608 Closed in the default model.

3737. MAR09177
   etiocholanolone [cytosol] <=> etiocholanolone [endoplasmic reticulum]

3738. Transport of 3Alpha-Hydroxy-5Beta-Androstan-17-One, Endoplasmatic Reticulum (MAR11853)
   ATP [cytosol] + etiocholanolone [endoplasmic reticulum] + H2O [cytosol] => ADP [cytosol] + etiocholanolone [cytosol] + H+ [cytosol] + Pi [cytosol]
   Evidence: PMID 15290871 Closed in the default model.

3739. Transport of 3Alpha-Hydroxy-5Beta-Androstan-17-One, Extracellular (MAR11759)
   ATP [cytosol] + etiocholanolone [cytosol] + H2O [cytosol] => ADP [cytosol] + etiocholanolone [extracellular] + H+ [cytosol] + Pi [cytosol]
   Genes: ABCB1
   Evidence: PMID 15290871

3740. Transport of Pristanoyl Coenzyme A, Peroxisomal (MAR01647)
   Pristanoyl Coenzyme A [peroxisome] => Pristanoyl Coenzyme A [cytosol] Closed in the default model.

3741. Transport of Pristanoylcoa from Cytosol to Peroxisomes. (MAR06775)
   ATP [cytosol] + H2O [cytosol] + Pristanoyl Coenzyme A [cytosol] => ADP [cytosol] + H+ [cytosol] + Pi [cytosol] + Pristanoyl Coenzyme A [peroxisome]
   Genes: ABCD3
   Evidence: PMID 11356164

3742. Phosphatidylserine Flippase (MAR01661)
   ATP [cytosol] + H2O [cytosol] + PS-LD pool [extracellular] => ADP [cytosol] + H+ [cytosol] + Pi [cytosol] + PS-LD pool [cytosol]
   Genes: ATP8A1 or ATP10A
   Evidence: PMID 10198212, 10856717, 11353404

3743. Phosphatidylserine Flippase (MAR01664)
   ATP [cytosol] + H2O [cytosol] + PS-LD pool [cytosol] => ADP [cytosol] + H+ [cytosol] + Pi [cytosol] + PS-LD pool [mitochondria]
   Genes: ATP8A1 or ATP10A
   Evidence: PMID 10198212, 10856717, 11353404

3744. Transport of Phosphatidylserine (MAR01669), EC 2.7.8.8
   PS-LD pool [extracellular] <=> PS-LD pool [cytosol]

3745. Phosphatidylserine Transport by ABCa1 (MAR09901)
   ATP [cytosol] + H2O [cytosol] + PS-LD pool [cytosol] => ADP [cytosol] + H+ [cytosol] + Pi [cytosol] + PS-LD pool [extracellular]
   Genes: ABCA1 Closed in the default model.

3746. Cholesterol Ester Transporter (MAR01827)
   cholesterol-ester pool [extracellular] => cholesterol-ester pool [cytosol]
   Evidence: PMID 12840657 Closed in the default model.

3747. Transport of Cholesterol Ester (MAR07742)
   cholesterol-ester pool [cytosol] => cholesterol-ester pool [extracellular]

3748. Free Diffusion (MAR02225)
   HCO3- [cytosol] => HCO3- [mitochondria]
   Evidence: PMID 911815 Closed in the default model.

3749. Release of B12 by SIMPle Diffusion (MAR06873)
   cobamide-coenzyme [cytosol] => cobamide-coenzyme [extracellular] Closed in the default model.

3750. Transport of Adenosylcobalamin into the Intestine (MAR06884)
   cobamide-coenzyme [extracellular] => cobamide-coenzyme [cytosol]
   Genes: CUBN and CBLIF and AMN
   Evidence: PMID 19832808 Closed in the default model.

3751. Transport of Glycylproline by the Apical Pept1 Amino Acid Transporters (MAR06913)
   H+ [extracellular] + Glycylproline [extracellular] => H+ [cytosol] + Glycylproline [cytosol]
   Genes: SLC15A1
   Evidence: PMID 7858848, 14965252, 14977407, 10330047 Closed in the default model.

3752. Transport of Glycylproline (MAR10486)
   Glycylproline [cytosol] <=> Glycylproline [extracellular]
   Evidence: PMID 24870542

3753. Transport of Leucylleucine by the Apical Pept1 Amino Acid Transporters (MAR07150)
   H+ [extracellular] + Leucylleucine [extracellular] => H+ [cytosol] + Leucylleucine [cytosol]
   Genes: SLC15A1
   Evidence: PMID 7858848, 14965252, 14977407, 10330047 Closed in the default model.

3754. Transport of Leucylleucine, Reversible (MAR10485)
   Leucylleucine [cytosol] <=> Leucylleucine [extracellular]
   Evidence: PMID 24870542

3755. Transport of Prolylglycine by the Apical Pept1 Amino Acid Transporters (MAR07192)
   H+ [extracellular] + L-Prolinylglycine [extracellular] => H+ [cytosol] + L-Prolinylglycine [cytosol]
   Genes: SLC15A1
   Evidence: PMID 7858848, 14965252, 14977407, 10330047 Closed in the default model.

3756. Transport of Prolylglycine (MAR10487)
   L-Prolinylglycine [cytosol] <=> L-Prolinylglycine [extracellular]
   Evidence: PMID 24870542

3757. Vitamin Transport by ABCa4 (MAR09903)
   ATP [cytosol] + H2O [cytosol] + retinal [extracellular] => ADP [cytosol] + H+ [cytosol] + Pi [cytosol] + retinal [cytosol]
   Genes: ABCA4 Closed in the default model.

3758. Transport of Retinal (MAR10483)
   retinal [cytosol] <=> retinal [extracellular]
   Evidence: PMID 24870542

3759. Transport of O-Propanoylcarnitine (MAR09913)
   Na+ [cytosol] + O-propanoylcarnitine [cytosol] => Na+ [extracellular] + O-propanoylcarnitine [extracellular]
   Genes: SLC22A5

3760. Transport of O-Propanoylcarnitine (MAR11275)
   O-propanoylcarnitine [extracellular] => O-propanoylcarnitine [cytosol] Closed in the default model.

3761. Transport of O-Propanoylcarnitine, Sodium Symport (MAR10367)
   O-propanoylcarnitine [cytosol] => O-propanoylcarnitine [extracellular] Closed in the default model.

3762. Transport of 6Z,9Z-Octadecadienoylcarnitine (MAR09914)
   (6Z,9Z)-octadecadienoylcarnitine [cytosol] + Na+ [cytosol] => Na+ [extracellular] + (6Z,9Z)-octadecadienoylcarnitine [extracellular]
   Genes: SLC22A5

3763. Transport of 6Z,9Z-Octadecadienoylcarnitine (MAR11272)
   (6Z,9Z)-octadecadienoylcarnitine [extracellular] <=> (6Z,9Z)-octadecadienoylcarnitine [cytosol]

3764. Transport of L-Oleoylcarnitine (MAR09915)
   Na+ [cytosol] + octadecenoylcarnitine(5) [cytosol] => Na+ [extracellular] + octadecenoylcarnitine(5) [extracellular]
   Genes: SLC22A5

3765. Transport of L-Oleoylcarnitine (MAR11274)
   octadecenoylcarnitine(5) [extracellular] <=> octadecenoylcarnitine(5) [cytosol]

3766. Transport of O-Octadecanoyl-R-Carnitine (MAR09916)
   Na+ [cytosol] + stearoylcarnitine [cytosol] => Na+ [extracellular] + stearoylcarnitine [extracellular]
   Genes: SLC22A5

3767. Transport of O-Octadecanoyl-R-Carnitine (MAR11277)
   stearoylcarnitine [extracellular] <=> stearoylcarnitine [cytosol]

3768. Transport of Palmitoleoyl-Carnitine (MAR09918)
   Na+ [cytosol] + palmitoleoyl-carnitine [cytosol] => Na+ [extracellular] + palmitoleoyl-carnitine [extracellular]
   Genes: SLC22A5

3769. Transport of Palmitoleoyl-Carnitine (MAR11270)
   palmitoleoyl-carnitine [extracellular] <=> palmitoleoyl-carnitine [cytosol]

3770. Transport of Elaidic Carnitine, Sodium Symport (MAR09957), EC 3.1.1.4
   (9E)-octadecenoylcarnitine [cytosol] + Na+ [cytosol] => Na+ [extracellular] + (9E)-octadecenoylcarnitine [extracellular] Closed in the default model.

3771. Transport of Elaidic Carnitine (MAR11269)
   (9E)-octadecenoylcarnitine [extracellular] => (9E)-octadecenoylcarnitine [cytosol] Closed in the default model.

3772. Transport of Elaidic Carnitine by Diffusion (MAR10178)
   (9E)-octadecenoylcarnitine [cytosol] => (9E)-octadecenoylcarnitine [extracellular] Closed in the default model.

3773. Transport of Tetradecanoyl Carnitine, Sodium Symport (MAR09961), EC 3.1.1.4
   Na+ [cytosol] + tetradecenoylcarnitine(5) [cytosol] <=> Na+ [extracellular] + tetradecenoylcarnitine(5) [extracellular]

3774. Transport of Tetradecanoyl Carnitine (MAR11280)
   tetradecenoylcarnitine(5) [extracellular] => tetradecenoylcarnitine(5) [cytosol] Closed in the default model.

3775. Transport of 12-Hydroperoxyeicosa-5, 8, 10, 14-Tetraenoate, by FATP (MAR09962), EC 3.1.1.4
   12(S)-HPETE [cytosol] + ATP [cytosol] + H2O [cytosol] => 12(S)-HPETE [extracellular] + ADP [cytosol] + H+ [cytosol] + Pi [cytosol]
   Evidence: PMID 9831619, 5555776, 23104810 Closed in the default model.

3776. Transport of 12-Hydroperoxyeicosa-5, 8, 10, 14-Tetraenoate, by Diffusion (MAR11569)
   12(S)-HPETE [extracellular] => 12(S)-HPETE [cytosol]
   Evidence: PMID 17494091, 17164132, 8593700

3777. Transport of 15(S)-HPETE, Active Transport (MAR09963), EC 3.1.1.4
   15(S)-HPETE [cytosol] + ATP [cytosol] + H2O [cytosol] => ADP [cytosol] + H+ [cytosol] + Pi [cytosol] + 15(S)-HPETE [extracellular]
   Evidence: PMID 23104810 Closed in the default model.

3778. Transport of 15(S)-HPETE, Diffusion (MAR11570)
   15(S)-HPETE [extracellular] => 15(S)-HPETE [cytosol]
   Evidence: PMID 17494091, 17164132, 8593700

3779. Transport of 5-Amino-4-Oxopentanoate, Proton Symport (MAR09985), EC 3.1.1.4
   5-aminolevulinate [cytosol] + 2 H+ [cytosol] <=> 2 H+ [extracellular] + 5-aminolevulinate [extracellular]
   Evidence: PMID 11752223

3780. 5-Aminolevulinate Transport in via Proton Symport (MAR11307)
   H+ [extracellular] + 5-aminolevulinate [extracellular] => 5-aminolevulinate [cytosol] + H+ [cytosol]
   Evidence: PMID 21749716 Closed in the default model.

3781. Transport of 11, 12-EET, FATP (MAR10146)
   11,12-EET [cytosol] + ATP [cytosol] + H2O [cytosol] => ADP [cytosol] + H+ [cytosol] + Pi [cytosol] + 11,12-EET [extracellular]
   Evidence: PMID 23104810 Closed in the default model.

3782. Transport of 11, 12-EET, Diffusion (MAR11574)
   11,12-EET [extracellular] => 11,12-EET [cytosol]
   Evidence: PMID 17494091, 17164132, 8593700

3783. Transport of 14, 15-EET, Active Transport (MAR10147)
   14,15-EET [cytosol] + ATP [cytosol] + H2O [cytosol] => ADP [cytosol] + H+ [cytosol] + Pi [cytosol] + 14,15-EET [extracellular]
   Evidence: PMID 9831619, 5555776, 23104810 Closed in the default model.

3784. Transport of 14, 15-EET, Diffusion (MAR11575)
   14,15-EET [extracellular] => 14,15-EET [cytosol]
   Evidence: PMID 17494091, 17164132, 8593700

3785. Transport of 12S-HHT, FATP (MAR10154)
   12(S)-HHT [cytosol] + ATP [cytosol] + H2O [cytosol] => ADP [cytosol] + H+ [cytosol] + Pi [cytosol] + 12(S)-HHT [extracellular]
   Evidence: PMID 24653705, 9831619, 5555776, 23104810

3786. Transport of 12S-HHT by Diffusion (MAR11576)
   12(S)-HHT [extracellular] => 12(S)-HHT [cytosol]
   Evidence: PMID 17494091, 17164132, 8593700 Closed in the default model.

3787. Transport of 15-Hydroxy- (8Z, 11Z, 13E)-Eicosatrienoate, Active Transport (MAR10165)
   15(S)-HETrE [cytosol] + ATP [cytosol] + H2O [cytosol] => ADP [cytosol] + H+ [cytosol] + Pi [cytosol] + 15(S)-HETrE [extracellular]
   Evidence: PMID 24653705, 9831619, 5555776, 23104810 Closed in the default model.

3788. Transport of 15-Hydroxy- (8Z, 11Z, 13E)-Eicosatrienoate, Active (MAR11578)
   ATP [cytosol] + H2O [cytosol] + 15(S)-HETrE [extracellular] => 15(S)-HETrE [cytosol] + ADP [cytosol] + H+ [cytosol] + Pi [cytosol]
   Genes: SLC27A5 or SLC27A6 or SLC27A1 or SLC27A2 or SLC27A3 or SLC27A4
   Evidence: PMID 16868315, 17901542, 16357361, 17495600

3789. Transport of 15(S)-HEPE, Active Transport (MAR10171)
   15(S)-HEPE [cytosol] + ATP [cytosol] + H2O [cytosol] => ADP [cytosol] + H+ [cytosol] + Pi [cytosol] + 15(S)-HEPE [extracellular]
   Evidence: PMID 24653705, 9831619, 5555776, 23104810 Closed in the default model.

3790. Transport of 15(S)-HEPE, Diffusion (MAR11579)
   15(S)-HEPE [extracellular] => 15(S)-HEPE [cytosol]
   Evidence: PMID 17494091, 17164132, 8593700

3791. Transport of 14, 15-DIHETE, Active Transport (MAR10173)
   14,15-DiHETE [cytosol] + ATP [cytosol] + H2O [cytosol] => ADP [cytosol] + H+ [cytosol] + Pi [cytosol] + 14,15-DiHETE [extracellular]
   Evidence: PMID 24653705, 9831619, 5555776, 23104810

3792. Transport of 14, 15-DIHETE, Diffusion (MAR11580)
   14,15-DiHETE [extracellular] => 14,15-DiHETE [cytosol]
   Evidence: PMID 17494091, 17164132, 8593700 Closed in the default model.

3793. Malonate Transport, Antiport with Chloride (MAR10361)
   chloride [extracellular] + malonate [cytosol] => chloride [cytosol] + malonate [extracellular]
   Evidence: PMID 3627105 Closed in the default model.

3794. Transport of L-Cysteate, Taurine Transport System (MAR10379)
   chloride [extracellular] + 2 Na+ [extracellular] + L-cysteate [extracellular] => chloride [cytosol] + L-cysteate [cytosol] + 2 Na+ [cytosol]
   Evidence: PMID 4716833 Closed in the default model.

3795. Transport of L-Cysteate, Diffusion (MAR12112)
   L-cysteate [cytosol] => L-cysteate [mitochondria] Closed in the default model.

3796. Secretion of P-Cresol Sulfate (MAR10466)
   P-Cresol Sulfate [cytosol] => P-Cresol Sulfate [extracellular]
   Evidence: PMID 21343587 Closed in the default model.

3797. Uptake of P-Cresol Sulfate (MAR10467)
   P-Cresol Sulfate [extracellular] => P-Cresol Sulfate [cytosol]
   Evidence: PMID 21343587 Closed in the default model.

3798. 3-Hydroxycinnamic Acid Uptake (MAR10468)
   3-Hydroxycinnamic Acid [extracellular] => 3-Hydroxycinnamic Acid [cytosol]
   Evidence: PMID 12904817 Closed in the default model.

3799. 3-Hydroxycinanmic Acid Secretion (MAR10469)
   3-Hydroxycinnamic Acid [cytosol] => 3-Hydroxycinnamic Acid [extracellular]
   Evidence: PMID 12904817 Closed in the default model.

3800. 3-Hydroxyphenylpropionic Acid Uptake (MAR10470)
   3-Hydroxyphenylpropionic Acid (3-Hppa) [extracellular] => 3-Hydroxyphenylpropionic Acid (3-Hppa) [cytosol]
   Evidence: PMID 12904817, 12663291 Closed in the default model.

3801. 3-Hydroxyphenylpropionic Acid Secretion (MAR10471)
   3-Hydroxyphenylpropionic Acid (3-Hppa) [cytosol] => 3-Hydroxyphenylpropionic Acid (3-Hppa) [extracellular]
   Evidence: PMID 12904817, 12663291 Closed in the default model.

3802. Transport of L-Normetanephrine (MAR10479)
   normetanephrine [extracellular] => normetanephrine [cytosol]
   Evidence: PMID 24870542 Closed in the default model.